Cardiolipin Biosynthesis CL(20:2(11Z,14Z)/16:1(9Z)/14:0/18:1(9Z)) (SMP0220810)

Organism: Homo sapiens
Category: Metabolite Pathway / Metabolic

Description
Cardiolipin (CL) is an important component of the inner mitochondrial membrane where it constitutes about 20% of the total lipid composition. It is essential for the optimal function of numerous enzymes that are involved in mitochondrial energy metabolism (Wikipedia). Cardiolipin biosynthesis occurs mainly in the mitochondria, but there also exists an alternative synthesis route for CDP-diacylglycerol that takes place in the endoplasmic reticulum. This second route may supplement this pathway. All membrane-localized enzymes are coloured dark green in the image. First, dihydroxyacetone phosphate (or glycerone phosphate) from glycolysis is used by the cytosolic enzyme glycerol-3-phosphate dehydrogenase [NAD(+)] to synthesize sn-glycerol 3-phosphate. Second, the mitochondrial outer membrane enzyme glycerol-3-phosphate acyltransferase esterifies an acyl-group to the sn-1 position of sn-glycerol 3-phosphate to form 1-acyl-sn-glycerol 3-phosphate (lysophosphatidic acid or LPA). Third, the enzyme 1-acyl-sn-glycerol-3-phosphate acyltransferase converts LPA into phosphatidic acid (PA or 1,2-diacyl-sn-glycerol 3-phosphate) by esterifying an acyl-group to the sn-2 position of the glycerol backbone. PA is then transferred to the inner mitochondrial membrane to continue cardiolipin synthesis. Fourth, magnesium-dependent phosphatidate cytidylyltransferase catalyzes the conversion of PA into CDP-diacylglycerol. Fifth, CDP-diacylglycerol--glycerol-3-phosphate 3-phosphatidyltransferase synthesizes phosphatidylglycerophosphate (PGP). Sixth, phosphatidylglycerophosphatase and protein-tyrosine phosphatase dephosphorylates PGP to form phosphatidylglycerol (PG). Last, cardiolipin synthase catalyzes the synthesis of cardiolipin by transferring a phosphatidyl group from a second CDP-diacylglycerol to PG. It requires a divalent metal cation cofactor.

Reactions among these elements
1. Dihydroxyacetone phosphate + NADH => Glycerol 3-phosphate + NAD; catalyst: Glycerol-3-phosphate dehydrogenase [NAD(+)], cytoplasmic (GPD1)
2. Eicosadienoyl-CoA + Glycerol 3-phosphate => Coenzyme A + LysoPA(20:2(11Z,14Z)/0:0); catalyst: Glycerol-3-phosphate acyltransferase (GPAM)

Proteins
Glycerol-3-phosphate dehydrogenase [NAD(+)], cytoplasmic (GPD1, P21695); 1-Acyl-sn-glycerol-3-phosphate acyltransferase epsilon (AGPAT5, Q9NUQ2); Phosphatidate cytidylyltransferase 2 (CDS2, O95674); CDP-diacylglycerol--glycerol-3-phosphate 3-phosphatidyltransferase, mitochondrial (PGS1, Q32NB8); Phosphatidylglycerophosphatase and protein-tyrosine phosphatase 1 (PTPMT1, Q8WUK0); Cardiolipin synthase (CRLS1, Q9UJA2); Glycerol-3-phosphate acyltransferase

Genes in the diagram
GPAM

Metabolites
CDP-DG(14:0/18:1(9Z)); Coenzyme A; Cytidine monophosphate; Cytidine triphosphate; Dihydroxyacetone phosphate; Eicosadienoyl-CoA; Glycerol 3-phosphate; Hydrogen Ion; LysoPA(20:2(11Z,14Z)/0:0); NAD; NADH; PA(20:2(11Z,14Z)/16:1(9Z)); Palmitoleyl-CoA; PG(16:0/16:0); Phosphate; Pyrophosphate; Water

References
PMID 16678169, PMID 21173190, PMID 22409430, PMID 16460752, PMID 24549054, PMID 7772607, PMID 14702039, PMID 17974005